AGORA2 Enterococcus faecalis TX0312: Propanoate metabolism
Organism: Enterococcus faecalis TX0312
9 reactions and 15 genes.

1. 2-Hydroxybutyrate:NAD+ Oxidoreductase (2HBO), EC 1.1.1.27
   2-Hydroxybutyrate + NAD+ ⇌ 2-Oxobutanoate + H+ + NADH  (cytosol)
   Genes: WP_002356251.1 or HMPREF9508_RS10685 or HMPREF9508_RS05540 or WP_002358635.1

2. 2-Oxobutanoate formate lyase (OBTFL), EC 2.3.1.54
   2-Oxobutanoate + CoA → Formate + Propanoyl-CoA  (cytosol)
   Genes: HMPREF9508_RS14060

3. Phosphate acetyltransferase (PTA2), EC 2.3.1.8
   phosphate + Propanoyl-CoA → CoA + Propanoyl phosphate  (cytosol)
   Genes: WP_002355836.1 or HMPREF9508_RS15825

4. Propionate kinase (PPAKr), EC 2.7.2.1
   ADP + Propanoyl phosphate ⇌ ATP + Propionate  (cytosol)
   Genes: WP_002357064.1 or HMPREF9508_RS04955

5. S 2 Methyl 3 oxopropanoyl CoA pyruvate carboxyltransferase (PYRCT)
   (S)-methylmalonyl-CoA(5-) + Pyruvate ⇌ Oxaloacetate + Propanoyl-CoA  (cytosol)
   Genes: WP_002357411.1 or HMPREF9508_RS14560

6. Malonyl CoA pyruvate carboxytransferase (MALCOAPYRCT)
   Malonyl-CoA + Pyruvate ⇌ Acetyl-CoA + Oxaloacetate  (cytosol)
   Genes: WP_002357411.1 or HMPREF9508_RS14560

7. Acetoacetyl Coenzyme A:Acetate Coa-Transferase (AACOAT), EC 6.2.1.16
   Acetoacetate + ATP + CoA → Acetoacetyl-CoA + AMP + Diphosphate  (cytosol)
   Genes: HMPREF9508_RS09940 and unknown gene

8. ATP:branched-chain-fatty-acid 1-phosphotransferase (BFAPT)
   ATP + H+ + Isobutyrate, 2-Methylpropanoate ⇌ 2-Methylpropanoyl phosphate + ADP  (cytosol)
   Genes: WP_002391510.1

9. 3-Oxopropanoate:NADP+ oxidoreductase (decarboxylating, CoA-acetylating) (MMSAD5)
   CoA + 3-oxopropanoate + NADP+ ⇌ H+ + Malonyl-CoA + NADPH  (cytosol)
   Genes: HMPREF9508_RS11980 or WP_002381968.1

Genes: WP_002356251.1, HMPREF9508_RS10685, HMPREF9508_RS05540, WP_002358635.1, HMPREF9508_RS09940, WP_002391510.1, WP_002357411.1, HMPREF9508_RS14560, HMPREF9508_RS11980, WP_002381968.1, HMPREF9508_RS14060, WP_002357064.1, HMPREF9508_RS04955, WP_002355836.1, HMPREF9508_RS15825